Reactions with no subsystem in an organism or community that the file does not name (part 4 of 5)
Subsystem of bin_022 (David-Lee86/min-com-choc), a genome-scale metabolic model of an organism or community that the file does not name. It holds 781 reactions and 666 genes.

463. 3.4.21.92-RXN
   a protein + H2O -> 2 a peptide + 2 H+  (cytosol)
   Genes: (bin_022_contig52_13868_14338_-) or (bin_022_contig52_13255_13848_-) or (bin_022_contig52_14422_15084_-) or (bin_022_contig14_10965_11720_-) or (bin_022_contig14_9589_10695_-) or (bin_022_contig14_10643_10882_-)

464. N-ethylglycine:oxygen oxidoreductase (deaminating)
   N-ethylglycine + H2O + dioxygen + H+ -> glyoxylate + ethylamine + hydrogen peroxide  (cytosol)
   Genes: (bin_022_contig99_22160_22534_-) or (bin_022_contig99_21774_22166_-)

465. ATP:sedoheptulose 7-phosphate
   ATP + D-sedoheptulose -> ADP + D-sedoheptulose 1-phosphate + H+  (cytosol)
   Genes: (bin_022_contig72_80767_81702_+) or (bin_022_contig48_70862_71842_+)

466. RXN-13329
   H+ + 2-iminoacetate + H2O -> glyoxylate + ammonium  (cytosol)

467. sarcosine:oxygen oxidoreductase (deaminating)
   sarcosine + H2O + dioxygen -> glyoxylate + methylamine + hydrogen peroxide  (cytosol)
   Genes: (bin_022_contig99_22160_22534_-) or (bin_022_contig99_21774_22166_-)

468. RXN-17875
   an N-terminal-L-methionyl-glycyl-[protein] + H2O -> an N-terminal glycyl-[protein] + L-methionine  (cytosol)
   Genes: bin_022_contig48_64115_64915_-

469. RXN-17878
   an N-terminal-L-methionyl-L-valyl-[protein] + H2O -> an N-terminal L-valyl-[protein] + L-methionine  (cytosol)
   Genes: bin_022_contig48_64115_64915_-

470. RXN-17874
   an N-terminal-L-methionyl-L-cysteinyl-[protein] + H2O -> an N-terminal L-cysteinyl-[protein] + L-methionine  (cytosol)
   Genes: bin_022_contig48_64115_64915_-

471. RXN-17881
   an N-terminal L-cysteinyl-[protein] + hydrogen peroxide -> an N-terminal 3-sulfeno-L-alanyl-[protein] + H2O  (cytosol)

472. RXN-17882
   an N-terminal 3-sulfeno-L-alanyl-[protein] + hydrogen peroxide -> an N-terminal 3-sulfino-L-alanyl-[protein] + H2O  (cytosol)

473. RXN-17883
   an N-terminal 3-sulfino-L-alanyl-[protein] + hydrogen peroxide -> an N-terminal 3-sulfo-L-alanyl-[protein] + H2O + H+  (cytosol)

474. RXN-17877
   an N-terminal-L-methionyl-L-threonyl-[protein] + H2O -> an N-terminal L-threonyl-[protein] + L-methionine  (cytosol)
   Genes: bin_022_contig48_64115_64915_-

475. RXN-17873
   an N-terminal-L-methionyl-L-alanyl-[protein] + H2O -> an N-terminal L-alanyl-[protein] + L-methionine  (cytosol)
   Genes: bin_022_contig48_64115_64915_-

476. L-methionine aminopeptidase
   a peptide with an N-terminal L-methionine + H2O -> L-methionine + a peptide  (cytosol)
   Genes: bin_022_contig48_64115_64915_-

477. RXN-17876
   an N-terminal-L-methionyl-L-seryl-[protein] + H2O -> an N-terminal L-seryl-[protein] + L-methionine  (cytosol)
   Genes: bin_022_contig48_64115_64915_-

478. Maltodextrin glucosidase (maltotriose)
   maltotriose + H2O -> maltose + D-glucopyranose  (cytosol)
   Genes: bin_022_contig119_75_2885_-

479. alpha-D-Glucoside glucohydrolase
   maltose + H2O -> 2 D-glucopyranose  (cytosol)
   Genes: bin_022_contig119_75_2885_-

480. RXN-19609
   2,2-dichloroacetate + H2O -> glyoxylate + 2 chloride + 2 H+  (cytosol)
   Genes: (bin_022_contig17_4039_4686_+) or (bin_022_contig109_3870_4517_-) or (bin_022_contig3_14466_14948_+)

481. 16S rRNA (guanine527-N7)-methyltransferase
   S-adenosyl-L-methionine + a guanine527 in 16S rRNA -> S-adenosyl-L-homocysteine + an N7-methylguanine527 in 16S rRNA  (cytosol)
   Genes: bin_022_contig33_97304_97864_+

482. RXN-14283
   maltoheptaose + H2O -> maltohexaose + D-glucopyranose  (cytosol)
   Genes: bin_022_contig119_75_2885_-

483. Maltodextrin glucosidase (maltohexaose)
   maltohexaose + H2O -> maltopentaose + D-glucopyranose  (cytosol)
   Genes: bin_022_contig119_75_2885_-

484. Maltodextrin glucosidase (maltopentaose)
   maltopentaose + H2O -> maltotetraose + D-glucopyranose  (cytosol)
   Genes: bin_022_contig119_75_2885_-

485. ABC-11-RXN.cp
   ATP [cytosol] + a ferric hydroxamate complex [extracellular] + H2O [cytosol] -> ADP [cytosol] + phosphate [cytosol] + a ferric hydroxamate complex [cytosol] + H+ [cytosol]
   Genes: (bin_022_contig48_33891_34673_-) or (bin_022_contig9_6761_7177_-)

486. ABC-10-RXN.cp
   ATP [cytosol] + iron(III)-enterobactin complex [extracellular] + H2O [cytosol] -> ADP [cytosol] + phosphate [cytosol] + iron(III)-enterobactin complex [cytosol] + H+ [cytosol]
   Genes: (bin_022_contig48_33891_34673_-) or (bin_022_contig9_6761_7177_-)

487. RXN-16637
   an L-cysteinyl-[tRNACys] + H2O <-> L-cysteine + a tRNACys + H+  (cytosol)
   Genes: bin_022_contig33_9339_9878_-

488. RXN-22915
   (R)-4'-phosphopantothenoyl-cytidylate + L-cysteine -> (R)-4'-phosphopantothenoyl-L-cysteine + CMP + 2 H+  (cytosol)

489. isoprimeverose alpha-xylosidase
   isoprimeverose + H2O -> D-glucopyranose + α-D-xylopyranose  (cytosol)
   Genes: bin_022_contig119_75_2885_-

490. N-substituted aminoacyl transfer RNA hydrolase
   H2O + an N-modified aminoacyl-[tRNA] -> an uncharged tRNA + an N-modified amino acid + H+  (cytosol)
   Genes: bin_022_contig33_9339_9878_-

491. alpha-D-xyloside xylohydrolase
   a (1→4)-β-D-xylan + H2O -> α-D-xylopyranose  (cytosol)
   Genes: bin_022_contig119_75_2885_-

492. Fe(III)dicitrate-ABC transport
   ATP [cytosol] + iron(III) dicitrate [extracellular] + H2O [cytosol] -> ADP [cytosol] + phosphate [cytosol] + iron(III) dicitrate [cytosol] + H+ [cytosol]
   Genes: (bin_022_contig48_33891_34673_-) or (bin_022_contig9_6761_7177_-)

493. dCTP aminohydrolase
   H+ + H2O + dCTP -> ammonium + dUTP  (cytosol)
   Genes: bin_022_contig118_5664_6215_-

494. RXN-22591
   a peptidoglycan + H2O -> a peptidoglycan with N-acetyl-β-D-glucosamine at the reducing end + a peptidoglycan with N-acetylmuramoyl-pentapeptide at the non-reducing end  (cytosol)
   Genes: (bin_022_contig9_3552_5672_-) or (bin_022_contig48_30694_32661_-)

495. RXN-22612
   a peptidoglycan (L. plantarum) + H2O -> a peptidoglycan with N-acetyl-β-D-glucosamine at the reducing end (L. plantarum) + a peptidoglycan with N-acetylmuramoyl-pentadepsipeptide at the non-reducing end (L. plantarum)  (cytosol)
   Genes: (bin_022_contig9_3552_5672_-) or (bin_022_contig48_30694_32661_-)

496. RXN-21432
   N-acetyl-β-D-glucosaminyl-(1 → 4)-N-acetyl-β-D-muramate + H2O -> N-acetyl-β-D-glucosamine + N-acetyl-D-muramate  (cytosol)
   Genes: (bin_022_contig9_3552_5672_-) or (bin_022_contig48_30694_32661_-)

497. chitotriose β-N-acetylglucosaminidase
   N,N',N''-triacetylchitotriose + H2O -> N,N'-diacetylchitobiose + N-Acetyl-D-glucosamine  (cytosol)
   Genes: (bin_022_contig9_3552_5672_-) or (bin_022_contig48_30694_32661_-)

498. 2-(acetylamino)-4-O-[2-(acetylamino)-2-deoxy-beta-D-glucopyranosyl]-2-deoxy-D-glucopyranose acetylhydrolase
   N,N'-diacetylchitobiose + H2O -> N-acetyl-β-D-glucosaminyl-(1→4)-D-glucosamine + acetate  (cytosol)
   Genes: bin_022_contig48_71863_72699_-

499. N,N'-diacetylchitobiose β-N-acetylglucosaminidase
   N,N'-diacetylchitobiose + H2O -> 2 N-Acetyl-D-glucosamine  (cytosol)
   Genes: (bin_022_contig9_3552_5672_-) or (bin_022_contig48_30694_32661_-)

500. RXN-17518
   coproporphyrin III + Fe2+ -> Fe-coproporphyrin III + 2 H+  (cytosol)
   Genes: bin_022_contig118_30228_30833_-

501. 3.2.1.52-RXN
   an N-acetyl-β-D-hexosaminide + H2O -> an N-acetyl-β-D-hexosamine + an alcohol  (cytosol)
   Genes: (bin_022_contig9_3552_5672_-) or (bin_022_contig48_30694_32661_-)

502. RXN-18510
   roseoflavin + ATP -> roseoflavin 5'-phosphate + ADP + H+  (cytosol)
   Genes: (bin_022_contig107_2138_3001_-) or (bin_022_contig34_50851_51144_+)

503. RXN-18511
   roseoflavin 5'-phosphate + ATP + H+ -> roseoflavin adenine dinucleotide + diphosphate  (cytosol)
   Genes: (bin_022_contig107_2138_3001_-) or (bin_022_contig34_50851_51144_+)

504. 2-Phosphoglycolate phosphohydrolase
   H2O + 2-phosphoglycolate -> glycolate + phosphate  (cytosol)
   Genes: (bin_022_contig48_30193_30633_-) or (bin_022_contig9_2828_3490_-)

505. Escherichia coli leader peptidase
   a peptide with a leader sequence + H2O -> a peptide + a leader sequence  (cytosol)
   Genes: (bin_022_contig118_27962_28177_+) or (bin_022_contig86_23055_23870_+) or (bin_022_contig20_390_893_-) or (bin_022_contig118_27467_27784_+)

506. RXN-18603
   an oxidized [NrfB protein] [extracellular] + e- [cytosol] -> a reduced [NrfB protein] [extracellular]

507. decarboxylase
   H+ + 4-(methylsulfanyl)-2-oxobutanoate -> 3-(methylsulfanyl)propanal + CO2  (cytosol)
   Genes: (bin_022_contig33_74133_75437_+) or (bin_022_contig33_75475_75849_+)

508. IPP transferase
   prenyl diphosphate + an adenosine37 in tRNA -> N6-(3-methylbut-2-en-1-yl)-adenosine37 in tRNA + diphosphate  (cytosol)
   Genes: bin_022_contig33_66789_67781_-

509. RXN-15831
   an oxidized CycA1 cytochrome [extracellular] + e- [cytosol] -> a reduced CycA1 cytochrome [extracellular]

510. 7-methylguanine transfer ribonucleate methylase
   S-adenosyl-L-methionine + a guanine46 in tRNA -> an N7-methylguanine46 in tRNA + S-adenosyl-L-homocysteine  (cytosol)
   Genes: bin_022_contig118_23558_23881_+

511. RXN-18581
   an oxidized [NapC protein] [extracellular] + e- [cytosol] -> a reduced [NapC protein] [extracellular]

512. 1,2-epoxyphenylacetyl-CoA isomerase (misleading)
   2-(1,2-epoxy-1,2-dihydrophenyl)acetyl-CoA <-> 2-oxepin-2(3H)-ylideneacetyl-CoA  (cytosol)
   Genes: bin_022_contig99_103492_104190_-

513. TRANS-RXN-218.cd
   2 H+ [cytosol] -> 2 H+ [extracellular]

514. Pyr5N
   a pyrimidine ribonucleotide + H2O -> D-ribose 5-phosphate + a pyrimidine base  (cytosol)
   Genes: (bin_022_contig118_1523_2077_+) or (bin_022_contig91_3281_3727_-)

515. Cytidine-5'-monophosphate phosphoribo(deoxyribo)hydrolase
   CMP + H2O -> cytosine + D-ribofuranose 5-phosphate  (cytosol)
   Genes: (bin_022_contig118_1523_2077_+) or (bin_022_contig91_3281_3727_-)

516. L-Histidinol:NAD+ oxidoreductase
   histidinol + 2 NAD+ + H2O -> L-histidine + 2 NADH + 3 H+  (cytosol)
   Genes: (bin_022_contig65_24705_26033_+) or (bin_022_contig115_710_2002_+) or (bin_022_contig77_11547_12347_+)

517. 3.4.11.2-RXN
   a peptide with an N-terminal L-alanine + H2O -> L-alanine + a peptide  (cytosol)
   Genes: bin_022_contig46_90177_93062_+

518. GDP-Man:DolP mannosyltransferase
   GDP-α-D-mannose + a dolichyl phosphate -> a dolichyl β-D-mannosyl phosphate + GDP  (cytosol)
   Genes: (bin_022_contig52_18746_19852_-) or (bin_022_contig33_43189_43956_+)

519. RXN-16602
   ω-saturated C55 dolichol phosphate + GDP-α-D-mannose <-> β-D-mannosyl-(C55 ω-saturated dolichyl phosphate) + GDP  (cytosol)
   Genes: (bin_022_contig52_18746_19852_-) or (bin_022_contig33_43189_43956_+)

520. RXN-17737
   a 1-(1-alkenyl)-sn-glycero-3-phosphocholine + H2O -> a 1-alk-1-enyl-sn-glycerol + phosphocholine + H+  (cytosol)
   Genes: (bin_022_contig12_2199_2999_-) or (bin_022_contig12_3867_4310_-) or (bin_022_contig99_35305_37152_-) or (bin_022_contig46_21772_24249_-) or (bin_022_contig12_2707_3987_-) or (bin_022_contig12_1832_2002_-) or (bin_022_contig115_2051_3793_-)

521. RXN-17750
   a plasmenylcholine + H2O -> a 2-acyl-1-Z-alk-1-enyl-sn-glycerol + phosphocholine + H+  (cytosol)
   Genes: (bin_022_contig12_2199_2999_-) or (bin_022_contig12_3867_4310_-) or (bin_022_contig99_35305_37152_-) or (bin_022_contig46_21772_24249_-) or (bin_022_contig12_2707_3987_-) or (bin_022_contig12_1832_2002_-) or (bin_022_contig115_2051_3793_-)

522. RXN-17734
   a plasmenylethanolamine + H2O <-> a 2-acyl-1-Z-alk-1-enyl-sn-glycerol + O-phosphoethanolamine + H+  (cytosol)
   Genes: (bin_022_contig12_2199_2999_-) or (bin_022_contig12_3867_4310_-) or (bin_022_contig99_35305_37152_-) or (bin_022_contig46_21772_24249_-) or (bin_022_contig12_2707_3987_-) or (bin_022_contig12_1832_2002_-) or (bin_022_contig115_2051_3793_-)

523. RXN-20534
   a 1-acyl-2-arachidonoyl-phosphatidylcholine + H2O -> an 1-acyl-2-arachidonoyl-sn-glycerol + phosphocholine + H+  (cytosol)
   Genes: (bin_022_contig12_2199_2999_-) or (bin_022_contig12_3867_4310_-) or (bin_022_contig99_35305_37152_-) or (bin_022_contig46_21772_24249_-) or (bin_022_contig12_2707_3987_-) or (bin_022_contig12_1832_2002_-) or (bin_022_contig115_2051_3793_-)

524. glycerate kinase
   D-glycerate + ATP <-> H+ + 2-phospho-D-glycerate + ADP  (cytosol)
   Genes: (bin_022_contig46_59928_60332_-) or (bin_022_contig46_59069_59872_-)

525. RXN-15510
   a [protein]-Nπ-phospho-L-histidine + 2-phospho-D-glycerate <-> a [protein]-L-histidine + 2,3-diphospho-D-glycerate  (cytosol)

526. RXN-15509
   a [protein]-L-histidine + 2,3-diphospho-D-glycerate <-> a [protein]-Nπ-phospho-L-histidine + 2/3-phospho-D-glycerate  (cytosol)

527. RXN-15512
   a [protein]-Nπ-phospho-L-histidine + 2/3-phospho-D-glycerate <-> a [protein]-L-histidine + 2,3-diphospho-D-glycerate  (cytosol)

528. RXN-15511
   a [protein]-L-histidine + 2,3-diphospho-D-glycerate <-> a [protein]-Nπ-phospho-L-histidine + 3-phospho-D-glycerate  (cytosol)

529. 2.7.13.3-RXN
   a [protein]-L-histidine + ATP -> a [protein]-N-phospho-L-histidine + ADP + H+  (cytosol)
   Genes: (bin_022_contig20_43297_44304_+) or (bin_022_contig14_11955_12500_-) or (bin_022_contig3_4270_4506_-) or (bin_022_contig52_9719_10231_-) or (bin_022_contig72_94884_95147_+) or (bin_022_contig45_2695_2961_+) or (bin_022_contig52_10272_10691_-) or (bin_022_contig3_4620_5357_-) or (bin_022_contig14_12590_13015_-) or (bin_022_contig14_11758_11982_-) or (bin_022_contig72_93368_94882_+) or (bin_022_contig45_1435_2550_+) or (bin_022_contig14_130514_132397_-) or (bin_022_contig20_41988_43373_+)

530. ADPribose ribophosphohydrolase
   ADP-D-ribose + H2O -> AMP + D-ribofuranose 5-phosphate + 2 H+  (cytosol)
   Genes: bin_022_contig91_6488_6910_+

531. ADPglucose sugarphosphohydrolase
   an ADP-sugar + H2O <-> AMP + an α-D-aldose 1-phosphate + 2 H+  (cytosol)
   Genes: bin_022_contig46_48642_48845_-

532. RXN-17738
   a 1-O-(alk-1-enyl)-sn-glycero-3-phosphoethanolamine + H2O -> a 1-alk-1-enyl-sn-glycerol + O-phosphoethanolamine + H+  (cytosol)
   Genes: (bin_022_contig12_2199_2999_-) or (bin_022_contig12_3867_4310_-) or (bin_022_contig99_35305_37152_-) or (bin_022_contig46_21772_24249_-) or (bin_022_contig12_2707_3987_-) or (bin_022_contig12_1832_2002_-) or (bin_022_contig115_2051_3793_-)

533. Urea-1-carboxylate amidohydrolase
   urea-1-carboxylate + H2O + 3 H+ -> 2 ammonium + 2 CO2  (cytosol)
   Genes: (bin_022_contig46_35693_36157_+) or (bin_022_contig46_35154_35696_+)

534. 6-O-cis-keto-mycolyl-trehalose-6-phosphatase
   6-O-cis-keto-mycolyl-trehalose 6-phosphate + H2O -> trehalose-cis-keto-mono-mycolate + phosphate  (cytosol)
   Genes: bin_022_contig33_36730_37335_-

535. RXN-1841
   1-kestotriose + H2O -> D-fructofuranose + sucrose  (cytosol)
   Genes: (bin_022_contig31_10854_11516_+) or (bin_022_contig31_9966_10706_+) or (bin_022_contig115_13085_15121_-)

536. LEVANSUCRASE-RXN
   sucrose + a levan -> a levan + D-glucopyranose  (cytosol)
   Genes: (bin_022_contig118_28385_28918_-) or (bin_022_contig118_28881_29750_-)

537. (2->6)-beta-D-fructan fructanohydrolase
   a levan + H2O -> a fructooligosaccharide  (cytosol)
   Genes: (bin_022_contig31_9966_10706_+) or (bin_022_contig115_13085_15121_-)

538. RXN-9068
   sucrose + 6-kestotriose -> 6,6-kestotetraose + D-glucopyranose  (cytosol)
   Genes: (bin_022_contig118_28385_28918_-) or (bin_022_contig118_28881_29750_-)

539. ATP:L-xylulose 5-phosphotransferase
   L-xylulose + ATP <-> H+ + L-xylulose 5-phosphate + ADP  (cytosol)
   Genes: bin_022_contig89_4264_5868_+

540. 6-O-trans-methoxy-mycolyl-trehalose-6-phosphatase
   6-O-trans-methoxy-mycolyl-trehalose 6-phosphate + H2O -> trehalose-trans-methoxy-mono-mycolate + phosphate  (cytosol)
   Genes: bin_022_contig33_36730_37335_-

541. ribose ABC transporter
   D-ribose [extracellular] + ATP [cytosol] + H2O [cytosol] -> D-ribose [cytosol] + ADP [cytosol] + phosphate [cytosol] + H+ [cytosol]
   Genes: bin_022_contig89_11106_11657_+

542. 6-O-cis-methoxy-mycolyl-trehalose-6-phosphatase
   6-O-cis-methoxy-mycolyl-trehalose 6-phosphate + H2O -> trehalose-cis-methoxy-mono-mycolate + phosphate  (cytosol)
   Genes: bin_022_contig33_36730_37335_-

543. 6-O-trans-keto-mycolyl-trehalose-6-phosphatase
   6-O-trans-keto-mycolyl-trehalose 6-phosphate + H2O -> trehalose-trans-keto-mono-mycolate + phosphate  (cytosol)
   Genes: bin_022_contig33_36730_37335_-

544. ATP phosphohydrolase (monosaccharide-importing)
   β-D-galactofuranose [extracellular] + ATP [cytosol] + H2O [cytosol] -> β-D-galactofuranose [cytosol] + ADP [cytosol] + phosphate [cytosol] + H+ [cytosol]
   Genes: bin_022_contig89_11106_11657_+

545. ATP phosphohydrolase (monosaccharide-importing)
   α-D-galactofuranose [extracellular] + ATP [cytosol] + H2O [cytosol] -> α-D-galactofuranose [cytosol] + phosphate [cytosol] + ADP [cytosol] + H+ [cytosol]
   Genes: bin_022_contig89_11106_11657_+

546. 6-O-mycolyl-trehalose-6-phosphatase
   6-O-α-mycolyl-trehalose 6-phosphate + H2O -> α, α'-trehalose 6-α-mycolate + phosphate  (cytosol)
   Genes: bin_022_contig33_36730_37335_-

547. xylose ABC transporter
   ATP [cytosol] + H2O [cytosol] + D-xylose [extracellular] -> ADP [cytosol] + phosphate [cytosol] + H+ [cytosol] + D-xylose [cytosol]
   Genes: bin_022_contig89_11106_11657_+

548. D-galactose ABC transporter
   D-galactose [extracellular] + ATP [cytosol] + H2O [cytosol] -> D-galactose [cytosol] + ADP [cytosol] + phosphate [cytosol] + H+ [cytosol]
   Genes: bin_022_contig89_11106_11657_+

549. ABC-2-RXN
   H2O [cytosol] + ATP [cytosol] + L-arabinose [extracellular] -> phosphate [cytosol] + ADP [cytosol] + H+ [cytosol] + L-arabinose [cytosol]
   Genes: bin_022_contig89_11106_11657_+

550. 23S rRNA (pseudouridine1915-N3)-methyltransferase
   S-adenosyl-L-methionine + a pseudouridine1915 in 23S rRNA -> S-adenosyl-L-homocysteine + an N3-methylpseudouridine1915 in 23S rRNA + H+  (cytosol)
   Genes: bin_022_contig33_3593_4051_-

551. RXN-17900
   phosphoribulosylformimino-AICAR-phosphate + ammonia -> D-erythro-1-(imidazol-4-yl)-glycerol 3-phosphate + 5-amino-1-(5-phospho-D-ribosyl)imidazole-4-carboxamide + H2O  (cytosol)

552. p-aminobenzoate:hexaprenyldiphosphate heaxaprenyltransferase
   all-trans-hexaprenyl diphosphate + 4-aminobenzoate <-> 3-all trans-hexaprenyl-4-aminobenzoate + diphosphate  (cytosol)
   Genes: bin_022_contig46_283533_284450_+

553. chlorophyllide-a:NADP+ 7,8-oxidoreductase
   3,8-divinyl protochlorophyllide a + NADPH + H+ + hν -> NADP+ + chlorophyllide a2  (cytosol)
   Genes: (bin_022_contig114_25923_26729_+) or (bin_022_contig66_14945_15448_-)

554. solanesyl-diphosphate:4-hydroxybenzoate nonaprenyltransferase
   all-trans-nonaprenyl diphosphate + 4-Hydroxybenzoate -> 4-hydroxy-3-nonaprenylbenzoate + diphosphate  (cytosol)
   Genes: bin_022_contig46_283533_284450_+

555. NADPH-protochlorophyllide oxidoreductase
   protochlorophyllide a + NADPH + H+ + hν -> chlorophyllide a + NADP+  (cytosol)
   Genes: (bin_022_contig114_25923_26729_+) or (bin_022_contig66_14945_15448_-)

556. 4-hydroxybenzoate decaprenyltransferase
   all-trans-decaprenyl diphosphate + 4-Hydroxybenzoate -> 4-hydroxy-3-decaprenylbenzoate + diphosphate  (cytosol)
   Genes: bin_022_contig46_283533_284450_+

557. RXN-19770
   aminomalonate + H+ -> glycine + CO2  (cytosol)
   Genes: bin_022_contig114_19861_21450_+

558. 4-hydroxyphenylpyruvate carboxy-lyase
   3-(4-hydroxyphenyl)pyruvate + H+ -> (4-hydroxyphenyl)acetaldehyde + CO2  (cytosol)

559. RXN-9222
   all-trans-heptaprenyl diphosphate + 4-Hydroxybenzoate -> 4-hydroxy-3-heptaprenylbenzoate + diphosphate  (cytosol)
   Genes: bin_022_contig46_283533_284450_+

560. rxn03894
   all-trans-hexaprenyl diphosphate + 4-Hydroxybenzoate -> 4-hydroxy-3-hexaprenylbenzoate + diphosphate  (cytosol)
   Genes: bin_022_contig46_283533_284450_+

561. RXN-20894
   ampicillin + H2O -> (4S)-2-[(S)-[(2R)-2-amino-2-phenylacetamido](carboxylato)methyl]-5,5-dimethyl-1,3-thiazolidine-4-carboxylate + H+  (cytosol)
   Genes: bin_022_contig103_3_758_+

562. 4-hydroxybenzoate nonaprenyltransferase
   an isoprenoid diphosphate + 4-Hydroxybenzoate -> a 4-hydroxy-3-polyprenylbenzoate + diphosphate  (cytosol)
   Genes: bin_022_contig46_283533_284450_+

563. Hydorogen-peroxide:hydrogen-peroxide oxidoreductase
   methanol + hydrogen peroxide -> formaldehyde + 2 H2O  (cytosol)
   Genes: (bin_022_contig33_13503_15293_+) or (bin_022_contig64_2104_2880_+) or (bin_022_contig64_2880_3197_+) or (bin_022_contig99_56738_58255_-)

564. RXN-20718
   β-citryl-L-glutamine + H2O -> L-glutamine + citrate  (cytosol)
   Genes: (bin_022_contig46_5014_5859_-) or (bin_022_contig113_18076_18975_-) or (bin_022_contig65_2880_4121_+)

565. aconitate hydratase, putative / citrate hydro-lyase/aconitase, putative
   citrate <-> D-threo-isocitrate  (cytosol)
   Genes: (bin_022_contig99_85482_87935_+) or (bin_022_contig99_88037_88171_+)

566. Beta-ketoglutaric-isocitric carboxylase
   D-threo-isocitrate + NAD+ -> 2-oxoglutarate + CO2 + NADH  (cytosol)
   Genes: bin_022_contig99_84850_85338_+

567. isocitrate dehydrogenase (NADP+)
   D-threo-isocitrate + NADP+ <-> oxalosuccinate + NADPH + H+  (cytosol)

568. RXN66-1
   ethanol + hydrogen peroxide -> 2 H2O + acetaldehyde  (cytosol)
   Genes: (bin_022_contig33_13503_15293_+) or (bin_022_contig64_2104_2880_+) or (bin_022_contig64_2880_3197_+) or (bin_022_contig99_56738_58255_-)

569. ampicillinase
   a β-lactam + H2O -> a substituted β-amino acid + H+  (cytosol)
   Genes: bin_022_contig103_3_758_+

570. 16S rRNA (uracil1498-N3)-methyltransferase
   S-adenosyl-L-methionine + a uracil1498 in 16S rRNA -> S-adenosyl-L-homocysteine + an N3-methyluracil1498 in 16S rRNA + H+  (cytosol)
   Genes: bin_022_contig46_282751_283470_-

571. RXN-20717
   β-citryl-L-glutamate + H2O -> L-glutamate + citrate  (cytosol)
   Genes: (bin_022_contig46_5014_5859_-) or (bin_022_contig113_18076_18975_-) or (bin_022_contig65_2880_4121_+)

572. UDPglucose 4,6-hydro-lyase
   UDP-α-D-glucose <-> H2O + UDP-4-dehydro-6-deoxy-α-D-glucose  (cytosol)
   Genes: bin_022_contig33_102807_103862_+

573. vectoral H+ export
   4 H+ [cytosol] -> 4 H+ [extracellular]

574. 16S rRNA (cytidine1402-2'-O)-methyltransferase
   S-adenosyl-L-methionine + a cytidine1402 in 16S rRNA -> S-adenosyl-L-homocysteine + a 2'-O-methylcytidine1402 in 16S rRNA + H+  (cytosol)
   Genes: bin_022_contig46_278844_279524_+

575. RXN0-5248
   NAD+ + H+ + 2 e- -> NADH  (cytosol)

576. RXN-8182
   glutarate semialdehyde + NADP+ + H2O <-> glutarate + NADPH + 2 H+  (cytosol)
   Genes: (bin_022_contig95_1411_2454_+) or (bin_022_contig33_31191_32261_-) or (bin_022_contig99_53322_54641_+) or (bin_022_contig103_32696_32884_+) or (bin_022_contig103_31555_32559_+) or (bin_022_contig95_2436_2780_+) or (bin_022_contig33_30869_31216_-)

577. RXN2B4Q-66
   a 27-hydroxyoctacosanoyl-[acp] + α-Kdo-(2->4)-α-Kdo-(2→6)-lipid IVA (Brucella) -> α-Kdo-(2->4)-α-Kdo-(2->6)-(27-hydroxyoctacosanoyl)-lipid IVA (Brucella) + a soluble [acyl-carrier protein]  (cytosol)
   Genes: (bin_022_contig46_276451_276768_+) or (bin_022_contig46_276029_276403_+)

578. RXN0-1241
   S-adenosyl-L-methionine + a [release factor]-L-glutamine -> a [release factor]-N5-methyl-L-glutamine + S-adenosyl-L-homocysteine + H+  (cytosol)
   Genes: bin_022_contig111_95880_96692_-

579. RXN-15889
   an apo-[EntF L-seryl-carrier protein] + CoA <-> a holo-[EntF L-seryl-carrier protein] + adenosine 3',5'-bisphosphate + H+  (cytosol)
   Genes: bin_022_contig86_22692_22892_+

580. RXN-10994
   an apo-[VibB aryl-carrier protein] + CoA <-> a holo-[VibB aryl-carrier protein] + adenosine 3',5'-bisphosphate + H+  (cytosol)
   Genes: bin_022_contig86_22692_22892_+

581. RXN-10674
   an apo-AsbD acyl-carrier protein + CoA <-> adenosine 3',5'-bisphosphate + a holo-[AsbD acyl-carrier protein] + H+  (cytosol)
   Genes: bin_022_contig86_22692_22892_+

582. Adenosine 3',5'-bisphosphate 3'(2')-phosphohydrolase
   adenosine 3',5'-bisphosphate + H2O -> phosphate + AMP  (cytosol)
   Genes: bin_022_contig72_69233_69754_-

583. RXN2DNV-6
   a stearoyl-[acp] + α-Kdo-(2->4)-α-Kdo-(2->6)-lipid IVA (H. pylori) -> α-Kdo-(2->4)-α-Kdo-(2->6)-(octadecanoyl)-lipid IVA (H. pylori) + a soluble [acyl-carrier protein]  (cytosol)
   Genes: (bin_022_contig46_276451_276768_+) or (bin_022_contig46_276029_276403_+)

584. RXN2B4Q-56
   a palmitoyl-[acp] + α-Kdo-(2->4)-α-Kdo-(2→6)-lipid IVA (Brucella) -> α-Kdo-(2->4)-α-Kdo-(2->6)-(palmitoyl)-lipid IVA (Brucella) + a soluble [acyl-carrier protein]  (cytosol)
   Genes: (bin_022_contig46_276451_276768_+) or (bin_022_contig46_276029_276403_+)

585. RXN-19477
   an apo [peptidyl-carrier protein] + CoA -> adenosine 3',5'-bisphosphate + a holo [peptidyl-carrier protein] + H+  (cytosol)
   Genes: bin_022_contig86_22692_22892_+

586. RXN-19493
   an apo-[aryl-carrier protein] + CoA -> adenosine 3',5'-bisphosphate + a holo-[aryl-carrier protein] + H+  (cytosol)
   Genes: bin_022_contig86_22692_22892_+

587. ENTDB-RXN
   an apo-[EntB aryl-carrier protein] + CoA -> a holo-[EntB aryl-carrier protein] + adenosine 3',5'-bisphosphate + H+  (cytosol)
   Genes: bin_022_contig86_22692_22892_+

588. alpha-acylamino-beta-lactam acylhydrolase
   a penicillin + H2O -> 6-aminopenicillanate + a carboxylate  (cytosol)
   Genes: (bin_022_contig6_30185_30583_-) or (bin_022_contig103_2649_3203_+) or (bin_022_contig6_30729_31685_-) or (bin_022_contig103_3245_3946_+) or (bin_022_contig103_3904_4722_+) or (bin_022_contig6_31703_32311_-)

589. RXN-17099
   penicillin G + H2O -> 6-aminopenicillanate + phenylacetate  (cytosol)
   Genes: (bin_022_contig6_30185_30583_-) or (bin_022_contig103_2649_3203_+) or (bin_022_contig6_30729_31685_-) or (bin_022_contig103_3245_3946_+) or (bin_022_contig103_3904_4722_+) or (bin_022_contig6_31703_32311_-)

590. RXN-16759
   an apo-[LYS2 L-2-aminoadipyl-carrier-protein] + CoA -> adenosine 3',5'-bisphosphate + a holo-[LYS2 L-2-aminoadipyl-carrier-protein] + H+  (cytosol)
   Genes: bin_022_contig86_22692_22892_+

591. RXN-17333
   a long-chain alkane + FMNH2 + dioxygen -> a long-chain primary alcohol + FMN + H2O + H+  (cytosol)
   Genes: bin_022_contig103_22434_23801_+

592. RXN1YI0-16
   H+ [extracellular] + NADH [extracellular] + a plastoquinone [cytosol] -> NAD+ [extracellular] + a plastoquinol [cytosol]
   Genes: (bin_022_contig84_651_863_-) or (bin_022_contig84_50_622_-)

593. RXN-21238
   NAD+ [extracellular] + H+ [extracellular] + 2 e- [cytosol] -> NADH [extracellular]

594. RXN-12648
   a plastoquinone [cytosol] + 2 e- [cytosol] + 2 H+ [extracellular] -> a plastoquinol [cytosol]

595. RXN-20673
   3-deoxy-D-arabino-heptulosonate 7-phosphate -> 3-deoxy-D-arabino-heptulopyranuronate 7-phosphate  (cytosol)

596. RXN-20674
   3-deoxy-D-arabino-heptulopyranuronate 7-phosphate -> 3-dehydroquinate + phosphate  (cytosol)

597. phosphoribosyl 1,2-cyclic phosphodiesterase
   5-phospho-α-D-ribose 1,2-cyclic phosphate + H2O -> H+ + α-D-ribose 1,5-bisphosphate  (cytosol)
   Genes: bin_022_contig111_80327_80728_-

598. Pyridoxamine-5'-phosphate:oxygen oxidoreductase (deaminating)
   dioxygen + H2O + pyridoxamine 5'-phosphate -> ammonium + hydrogen peroxide + pyridoxal 5'-phosphate  (cytosol)
   Genes: (bin_022_contig46_270619_271164_+) or (bin_022_contig94_697_1299_+)

599. RXN-14117
   phosphoenolpyruvate + GDP + H+ -> pyruvate + GTP  (cytosol)
   Genes: bin_022_contig102_69292_70467_-

600. RXN-14207
   phosphoenolpyruvate + dGDP + H+ -> pyruvate + dGTP  (cytosol)
   Genes: bin_022_contig102_69292_70467_-

601. dGTP triphosphohydrolase
   H2O + dGTP -> H+ + triphosphate + 2'-deoxyguanosine  (cytosol)
   Genes: (bin_022_contig32_21244_22509_+) or (bin_022_contig100_14137_14769_-)

602. RXN-14192
   phosphoenolpyruvate + dADP + H+ -> pyruvate + dATP  (cytosol)
   Genes: bin_022_contig102_69292_70467_-

603. RXN-18435
   a 7,8-dihydro-8-oxoguanine in DNA + H2O -> 7,8-dihydro-8-oxoguanine + a 5'-phospho-[DNA] + a [DNA]-nucleotide-3'-phosphate + 4-oxo-2-pentenal + 2 H+  (cytosol)
   Genes: bin_022_contig111_57129_58205_+

604. RXN-11217
   hydantoin + H2O <-> N-carbamoylglycine + H+  (cytosol)
   Genes: bin_022_contig80_14260_15477_-

605. RXN-21266
   a purine base lesion in DNA + H2O -> a [DNA]-nucleotide-3'-phosphate + a 5'-phospho-[DNA] + 4-oxo-2-pentenal + a modified nucleobase  (cytosol)
   Genes: bin_022_contig111_57129_58205_+

606. 2,6-diamino-4-hydroxy-5(N-methyl)formamidopyrimidine-DNA glycosylase
   a ring-opened 7-methylguanine in DNA + H2O -> 2,6-diamino-4-hydroxy-5-(N-methyl)formamidopyrimidine + a 5'-phospho-[DNA] + a [DNA]-nucleotide-3'-phosphate + 4-oxo-2-pentenal + 2 H+  (cytosol)
   Genes: bin_022_contig111_57129_58205_+

607. cis-3,4-leucopelargonidin:NADP+ 4-oxidoreductase
   (2R,3S,4S)-leucopelargonidin + NADP+ <-> (+)-dihydrokaempferol + NADPH + H+  (cytosol)
   Genes: (bin_022_contig102_65814_66101_-) or (bin_022_contig102_66178_67044_-)

608. leucodelphinidin:NADP+ 4-oxidoreductase
   (2R,3S,4S)-leucodelphinidin + NADP+ <-> (+)-dihydromyricetin + NADPH + 2 H+  (cytosol)
   Genes: (bin_022_contig102_65814_66101_-) or (bin_022_contig102_66178_67044_-)

609. Adrenodoxin reductase
   a reduced flavodoxin + NADP+ <-> an oxidized flavodoxin + NADPH + H+  (cytosol)
   Genes: bin_022_contig32_33892_34812_+

610. leucocyanidin:NADP+ 4-oxidoreductase
   (2R,3S,4S)-leucocyanidin + NADP+ <-> (+)-taxifolin + NADPH + 2 H+  (cytosol)
   Genes: (bin_022_contig102_65814_66101_-) or (bin_022_contig102_66178_67044_-)

611. RXN-19772
   NADP+ [extracellular] + H+ [extracellular] + 2 e- [cytosol] -> NADPH [extracellular]

612. RXN-17678
   a (2R,3R)-dihydroflavonol + NADPH + H+ -> a (2R,3S,4S)-leucoanthocyanidin + NADP+  (cytosol)
   Genes: (bin_022_contig102_65814_66101_-) or (bin_022_contig102_66178_67044_-)

613. Fe(II):oxygen oxidoreductase
   4 Fe2+ + 4 H+ + dioxygen -> 4 Fe3+ + 2 H2O  (cytosol)
   Genes: (bin_022_contig34_1768_2256_+) or (bin_022_contig32_18826_19506_+)

614. RXN-22001
   NADH + 2 an oxidized flavorubredoxin -> NAD+ + 2 a reduced flavorubredoxin + H+  (cytosol)
   Genes: bin_022_contig32_15764_16396_+

615. DPNH-rubredoxin reductase
   NADH + 2 an oxidized rubredoxin -> NAD+ + 2 a reduced rubredoxin + H+  (cytosol)
   Genes: bin_022_contig32_15764_16396_+

616. RNase E
   RNase E degradation substrate mRNA + H2O -> an mRNA fragment  (cytosol)
   Genes: bin_022_contig31_62538_64007_-

617. RXN0-6523
   RNase G degradation substrate mRNA + H2O -> 2 an mRNA fragment  (cytosol)
   Genes: bin_022_contig31_62538_64007_-

618. RXN0-6522
   a 9S rRNA + 2 H2O -> a 5S rRNA + 2 an rRNA fragment  (cytosol)
   Genes: bin_022_contig31_62538_64007_-

619. RXN0-6527
   a single-stranded RNA + H2O <-> 2 an rRNA fragment  (cytosol)
   Genes: bin_022_contig46_232032_232796_-

620. RXN0-6521
   RNase E mRNA processing substrate + H2O -> RNase E processing product mRNA + an mRNA fragment  (cytosol)
   Genes: bin_022_contig31_62538_64007_-

621. 16S rRNA (adenine1518-N6/adenine1519-N6)-dimethyltransferase
   4 S-adenosyl-L-methionine + adenine1518/adenine1519 in 16S rRNA -> N6-dimethyladenine1518/N6-dimethyladenine1519in 16S rRNA + 4 S-adenosyl-L-homocysteine + 4 H+  (cytosol)
   Genes: bin_022_contig72_60762_60995_-